Glutathione metabolism in Lactobacillus helveticus MTCC 5463
Subsystem of Lactobacillus helveticus MTCC 5463 (Tjmoutinho/Lactobacillus), a genome-scale metabolic model of Lactobacillus helveticus MTCC 5463. It holds 3 reactions and 5 genes.
The model file names no subsystems; reactions are grouped by the subsystem or pathway that their identifiers have in BiGG, VMH, KEGG or MetaCyc, so a group may be only a fragment of its pathway.

1. L-cysteinylglycine dipeptidase, EC 3.4.11.1, 3.4.11.2, 3.4.11.23
   H2O + Cys-Gly ⇌ Glycine + L-Cysteine  (cytosol)
   Genes: 947827_._8_._peg_._2347 or 947827_._8_._peg_._821

2. glutathione gamma-glutamylaminopeptidase, EC 2.3.2.2, 3.4.19.13
   L-Glutamate + Cys-Gly → H2O + GSH  (cytosol)

3. Thiosulfate:thiol sulfurtransferase, EC 2.8.1.3
   2 GSH + H2S2O3 ⇌ H+ + Sulfite + Oxidized glutathione + H2S  (cytosol)
   Genes: 947827_._8_._peg_._127 or 947827_._8_._peg_._128 or 947827_._8_._peg_._129

Genes: 947827_._8_._peg_._2347, 947827_._8_._peg_._821, 947827_._8_._peg_._127, 947827_._8_._peg_._128, 947827_._8_._peg_._129